palmitoleate biosynthesis I (from (5Z)-dodec-5-enoate) in an organism or community that the file does not name
Subsystem of 378_genome (pavan-kumar-s/community_modelling), a genome-scale metabolic model of an organism or community that the file does not name. It holds 51 reactions and 5 genes.

1. Dodecanoyl-[acyl-carrier protein]:malonyl-CoA C-acyltransferase(decarboxylating, oxoacyl- and enoyl-reducing), EC 2.3.1.86
   H+ + NADH + (2E)-Dodecenoyl-[acp] → NAD + Dodecanoyl-ACP  (cytosol)
   Genes: NODE_2_464042_465610

2. dodecanoyl-[acyl-carrier-protein]:malonyl-[acyl-carrier-protein] C-acyltransferase (decarboxylating), EC 2.3.1.180
   H+ + Dodecanoyl-ACP + Malonyl-acyl-carrierprotein- → CO2 + 3-oxotetradecanoyl-acp + ACP  (cytosol)
   Genes: NODE_2_464042_465610 or NODE_1_2522421_2521420 or NODE_2_531589_532833

3. Dodecanoyl-[acyl-carrier-protein] hydrolase, EC 3.1.2.21
   H2O + Dodecanoyl-ACP → H+ + ACP + ddca  (cytosol)
   Genes: NODE_1_644433_646634

4. (3R)-3-Hydroxybutanoyl-[acyl-carrier-protein] hydro-lyase, EC 4.2.1.59, 4.2.1.58, 4.2.1.60, 4.2.1.61
   (R)-3-Hydroxybutanoyl-[acyl-carrier protein] → H2O + But-2-enoyl-[acyl-carrier protein]  (cytosol)
   Genes: NODE_1_2237914_2239296

5. Butyryl-[acyl-carrier protein]:malonyl-CoA C-acyltransferase(decarboxylating, oxoacyl- and enoyl-reducing), EC 2.3.1.86
   H+ + NADH + But-2-enoyl-[acyl-carrier protein] → NAD + Butyryl-ACP  (cytosol)
   Genes: NODE_2_464042_465610

6. butyryl-[acyl-carrier protein]:malonyl-[acyl-carrier-protein] C-acyltransferase (decarboxylating), EC 2.3.1.180
   H+ + Butyryl-ACP + Malonyl-acyl-carrierprotein- → CO2 + 3-Oxohexanoyl-[acp] + ACP  (cytosol)
   Genes: NODE_2_464042_465610 or NODE_1_2522421_2521420 or NODE_2_531589_532833

7. 3-hydroxyacyl-[acyl-carrier-protein] dehydratase (n-C4:0), EC 4.2.1.59, 4.2.1.58, 4.2.1.60, 4.2.1.61
   (R)-3-Hydroxyacyl-[acyl-carrier protein] ⇌ H2O + But-2-enoyl-[acyl-carrier protein]  (cytosol)
   Genes: NODE_1_2237914_2239296

8. (3R)-3-Hydroxybutanoyl-[acyl-carrier-protein] hydro-lyase, EC 4.2.1.59, 4.2.1.58, 4.2.1.60, 4.2.1.61
   D-3-Hydroxyhexanoyl-[acp] ⇌ H2O + (2E)-Hexenoyl-[acp]  (cytosol)
   Genes: NODE_2_464042_465610 or NODE_1_2237914_2239296

9. Hexanoyl-[acyl-carrier protein]:malonyl-CoA C-acyltransferase(decarboxylating, oxoacyl- and enoyl-reducing), EC 2.3.1.86
   H+ + NADH + (2E)-Hexenoyl-[acp] → NAD + Hexanoyl-ACP  (cytosol)
   Genes: NODE_2_464042_465610

10. hexanoyl-[acyl-carrier protein]:malonyl-[acyl-carrier-protein] C-acyltransferase (decarboxylating), EC 2.3.1.180
   H+ + Hexanoyl-ACP + Malonyl-acyl-carrierprotein- → CO2 + 3-oxooctanoyl-acp + ACP  (cytosol)
   Genes: NODE_2_464042_465610 or NODE_1_2522421_2521420 or NODE_2_531589_532833

11. (3R)-3-Hydroxypalmitoyl-[acyl-carrier-protein] hydro-lyase, EC 4.2.1.59, 4.2.1.58, 4.2.1.60, 4.2.1.61
   R-3-hydroxypalmitoyl-acyl-carrierprotein- ⇌ H2O + (2E)-Hexadecenoyl-[acp]  (cytosol)
   Genes: NODE_2_464042_465610 or NODE_1_2237914_2239296

12. Hexadecanoyl-[acyl-carrier protein]:malonyl-CoA C-acyltransferase(decarboxylating, oxoacyl- and enoyl-reducing), EC 2.3.1.86
   H+ + NADH + (2E)-Hexadecenoyl-[acp] → NAD + hexadecanoyl-acp  (cytosol)
   Genes: NODE_2_464042_465610

13. trans hexadecenoyl-[acp] reductase, EC 1.3.1.9
   H+ + NADH + (2E)-Hexadecenoyl-[acp] → NAD + Palmitoyl-ACP  (cytosol)

14. 3-oxoacyl-[acyl-carrier-protein] synthase (n-C18:0), EC 2.3.1.179, 2.3.1.41
   H+ + Malonyl-acyl-carrierprotein- + Palmitoyl-ACP → CO2 + ACP + 3-Oxooctadecanoyl-[acyl-carrier protein]  (cytosol)
   Genes: NODE_2_531589_532833

15. (3R)-3-Hydroxybutanoyl-[acyl-carrier-protein] hydro-lyase, EC 4.2.1.59, 4.2.1.58, 4.2.1.60, 4.2.1.61
   (R)-3-Hydroxydecanoyl-[acyl-carrier protein] ⇌ H2O + (2E)-Decenoyl-[acp]  (cytosol)
   Genes: NODE_2_464042_465610 or NODE_1_2237914_2239296

16. Decanoyl-[acyl-carrier protein]:malonyl-CoA C-acyltransferase(decarboxylating, oxoacyl- and enoyl-reducing), EC 2.3.1.86
   H+ + NADH + (2E)-Decenoyl-[acp] → NAD + Decanoyl-ACP  (cytosol)
   Genes: NODE_2_464042_465610

17. Decanoyl-[acyl-carrier protein]:malonyl-[acyl-carrier-protein] C-acyltransferase (decarboxylating), EC 2.3.1.180
   H+ + Decanoyl-ACP + Malonyl-acyl-carrierprotein- → CO2 + 3-oxododecanoyl-acp + ACP  (cytosol)
   Genes: NODE_2_464042_465610 or NODE_1_2522421_2521420 or NODE_2_531589_532833

18. fatty-acyl-ACP hydrolase, EC 3.1.2.14
   H2O + Decanoyl-ACP → H+ + ACP + Decanoate  (cytosol)

19. (3R)-3-Hydroxybutanoyl-[acyl-carrier-protein] hydro-lyase, EC 4.2.1.59, 4.2.1.58, 4.2.1.60, 4.2.1.61
   (R)-3-Hydroxyoctanoyl-[acyl-carrier protein] → H2O + (2E)-Octenoyl-[acp]  (cytosol)
   Genes: NODE_2_464042_465610 or NODE_1_2237914_2239296

20. Octanoyl-[acyl-carrier protein]:malonyl-CoA C-acyltransferase(decarboxylating, oxoacyl- and enoyl-reducing), EC 2.3.1.86
   H+ + NADH + (2E)-Octenoyl-[acp] → NAD + Octanoyl-ACP  (cytosol)
   Genes: NODE_2_464042_465610

21. Octanoyl-[acyl-carrier protein]:malonyl-[acyl-carrier-protein] C-acyltransferase (decarboxylating), EC 2.3.1.180
   H+ + Octanoyl-ACP + Malonyl-acyl-carrierprotein- → CO2 + 3-oxodecanoyl-acp + ACP  (cytosol)
   Genes: NODE_2_464042_465610 or NODE_1_2522421_2521420 or NODE_2_531589_532833

22. fatty-acyl-ACP hydrolase, EC 3.1.2.14
   H2O + Octanoyl-ACP → H+ + ACP + octanoate  (cytosol)

23. (3R)-3-Hydroxypalmitoyl-[acyl-carrier-protein] hydro-lyase, EC 4.2.1.59, 4.2.1.58, 4.2.1.60, 4.2.1.61
   HMA ⇌ H2O + (2E)-Tetradecenoyl-[acp]  (cytosol)
   Genes: NODE_2_464042_465610 or NODE_1_2237914_2239296

24. Tetradecanoyl-[acyl-carrier protein]:malonyl-CoA C-acyltransferase(decarboxylating, oxoacyl- and enoyl-reducing), EC 2.3.1.86
   H+ + NADH + (2E)-Tetradecenoyl-[acp] → NAD + Myristoyl-ACP  (cytosol)
   Genes: NODE_2_464042_465610

25. Tetradecanoyl-[acyl-carrier protein]:malonyl-[acyl-carrier-protein] C-acyltransferase (decarboxylating), EC 2.3.1.180
   H+ + Myristoyl-ACP + Malonyl-acyl-carrierprotein- → CO2 + 3-oxohexadecanoyl-acp + ACP  (cytosol)
   Genes: NODE_2_464042_465610 or NODE_1_2522421_2521420 or NODE_2_531589_532833

26. fatty-acyl-ACP hydrolase, EC 3.1.2.14
   H2O + Myristoyl-ACP → H+ + ACP + Myristic acid  (cytosol)

27. acyl-[acyl-carrier-protein]:NAD+ oxidoreductase, EC 1.3.1.9
   H+ + NADH + trans-2,3-Dehydroacyl-[acyl-carrier protein] → NAD + Acyl-[acyl-carrier protein]  (cytosol)

28. (3R)-3-Hydroxypalmitoyl-[acyl-carrier protein] hydro-lyase, EC 4.2.1.59, 4.2.1.58, 4.2.1.60, 4.2.1.61
   R-3-hydroxypalmitoyl-acyl-carrierprotein- ⇌ H2O + 2-Hexadecenoyl-[acyl-carrier protein]  (cytosol)
   Genes: NODE_1_2237914_2239296

29. rxn07579, EC 1.3.1.9
   H+ + NADH + (2E)-Octadecenoyl-[acp] → NAD + Stearoyl-[acyl-carrier protein]  (cytosol)

30. RXN-9548, EC 3.1.2.14
   H2O + Stearoyl-[acyl-carrier protein] → H+ + ACP + ocdca  (cytosol)

31. 3-hydroxyacyl-[acyl-carrier-protein] dehydratase (n-C12:1), EC 4.2.1.59, 4.2.1.58, 4.2.1.60, 4.2.1.61
   (R)-3-hydroxy-cis-dodec-5-enoyl-[acyl-carrier protein] → H2O + trans-3-cis-5-dodecenoyl-[acyl-carrier protein]  (cytosol)
   Genes: NODE_1_2237914_2239296

32. enoyl-[acyl-carrier-protein] reductase (NADH) (n-C12:1), EC 1.3.1.9
   H+ + NADH + trans-3-cis-5-dodecenoyl-[acyl-carrier protein] ⇌ NAD + cis-dodec-5-enoyl-[acyl-carrier protein]  (cytosol)

33. 3-oxoacyl-[acyl-carrier-protein] synthase (n-C14:1), EC 2.3.1.179, 2.3.1.41
   H+ + Malonyl-acyl-carrierprotein- + cis-dodec-5-enoyl-[acyl-carrier protein] → CO2 + ACP + 3-oxo-cis-myristol-7-eoyl-[acyl-carrier protein]  (cytosol)
   Genes: NODE_2_531589_532833

34. 3-hydroxyacyl-[acyl-carrier-protein] dehydratase (n-C14:1), EC 4.2.1.59, 4.2.1.58, 4.2.1.60, 4.2.1.61
   (R)-3-hydroxy-cis-myristol-7-eoyl-[acyl-carrier protein] → H2O + trans-3-cis-7-myristoleoyl-[acyl-carrier protein]  (cytosol)
   Genes: NODE_1_2237914_2239296

35. enoyl-[acyl-carrier-protein] reductase (NADH) (n-C14:1), EC 1.3.1.9
   H+ + NADH + trans-3-cis-7-myristoleoyl-[acyl-carrier protein] ⇌ NAD + Tetradecenoyl-ACP  (cytosol)

36. 3-oxoacyl-[acyl-carrier-protein] synthase (n-C16:1), EC 2.3.1.179, 2.3.1.41
   H+ + Malonyl-acyl-carrierprotein- + Tetradecenoyl-ACP → CO2 + ACP + 3-oxo-cis-palm-9-eoyl-[acyl-carrier protein]  (cytosol)
   Genes: NODE_2_531589_532833

37. 3-hydroxyacyl-[acyl-carrier-protein] dehydratase (n-C16:1), EC 4.2.1.59, 4.2.1.58, 4.2.1.60, 4.2.1.61
   (R)-3-hydroxy-cis-palm-9-eoyl-[acyl-carrier protein] → H2O + trans-3-cis-9-palmitoleoyl-[acyl-carrier protein]  (cytosol)
   Genes: NODE_1_2237914_2239296

38. enoyl-[acyl-carrier-protein] reductase (NADH) (n-C16:1), EC 1.3.1.9
   H+ + NADH + trans-3-cis-9-palmitoleoyl-[acyl-carrier protein] ⇌ NAD + Hexadecenoyl-ACP  (cytosol)

39. 3-oxoacyl-[acyl-carrier-protein] synthase (n-C18:1), EC 2.3.1.179, 2.3.1.41
   H+ + Malonyl-acyl-carrierprotein- + Hexadecenoyl-ACP → CO2 + ACP + 3-oxo-cis-vacc-11-enoyl-[acyl-carrier protein]  (cytosol)
   Genes: NODE_2_531589_532833

40. 3-hydroxyacyl-[acyl-carrier-protein] dehydratase (n-C18:0), EC 4.2.1.59, 4.2.1.58, 4.2.1.60, 4.2.1.61
   R-3-Hydroxyoctadecanoyl-acyl-carrierprotein- → H2O + trans-octadec-2-enoyl-[acyl-carrier protein]  (cytosol)
   Genes: NODE_1_2237914_2239296

41. 3-hydroxyacyl-[acyl-carrier-protein] dehydratase (n-C18:1), EC 4.2.1.59, 4.2.1.58, 4.2.1.60, 4.2.1.61
   (R)-3-hydroxy-cis-vacc-11-enoyl-[acyl-carrier protein] → H2O + trans-3-cis-11-vacceoyl-[acyl-carrier protein]  (cytosol)
   Genes: NODE_1_2237914_2239296

42. enoyl-[acyl-carrier-protein] reductase (NADH) (n-C18:1), EC 1.3.1.9
   H+ + NADH + trans-3-cis-11-vacceoyl-[acyl-carrier protein] ⇌ NAD + Octadecenoyl-ACP  (cytosol)

43. 3-oxoacyl-[acyl-carrier-protein] synthase (n-C12:1), EC 2.3.1.179, 2.3.1.41
   H+ + Malonyl-acyl-carrierprotein- + cis-dec-3-enoyl-[acyl-carrier protein] → CO2 + ACP + 3-oxo-cis-dodec-5-enoyl-[acyl-carrier protein]  (cytosol)
   Genes: NODE_2_531589_532833

44. fatty-acyl-ACP hydrolase, EC 3.1.2.14
   H2O + Octadecanoyl-ACP → H+ + ACP + ocdca  (cytosol)

45. b-ketoacyl synthetase (Iso-C14:0), EC 2.3.1.179, 2.3.1.41
   12 H+ + 8 NADPH + 4 Malonyl-acyl-carrierprotein- + Iso-C6:0 ACP → 4 CO2 + 4 H2O + 8 NADP + 4 ACP + Iso-C14:0 ACP  (cytosol)
   Genes: NODE_2_531589_532833

46. b-ketoacyl synthetase (Iso-C15:0), EC 2.3.1.179, 2.3.1.41
   12 H+ + 8 NADPH + 4 Malonyl-acyl-carrierprotein- + Iso-C7:0 ACP → 4 CO2 + 4 H2O + 8 NADP + 4 ACP + iso-C15:0 ACP  (cytosol)
   Genes: NODE_2_531589_532833

47. b-ketoacyl synthetase (C15:0), EC 2.3.1.179, 2.3.1.41
   15 H+ + 10 NADPH + 5 Malonyl-acyl-carrierprotein- + Fatty Acid (n-C5:0 ACP) → 5 CO2 + 5 H2O + 10 NADP + 5 ACP + pentadecanoyl-ACP (n-C15:0ACP)  (cytosol)
   Genes: NODE_2_531589_532833

48. b-ketoacyl synthetase (Iso-C16:0), EC 2.3.1.179, 2.3.1.41
   15 H+ + 10 NADPH + 5 Malonyl-acyl-carrierprotein- + Iso-C6:0 ACP → 5 CO2 + 5 H2O + 10 NADP + 5 ACP + Iso-C16:0 ACP  (cytosol)
   Genes: NODE_2_531589_532833

49. b-ketoacyl synthetase (C17:0), EC 2.3.1.179, 2.3.1.41
   18 H+ + 12 NADPH + 6 Malonyl-acyl-carrierprotein- + Fatty Acid (n-C5:0 ACP) → 6 CO2 + 6 H2O + 12 NADP + 6 ACP + heptadecanoyl-ACP (n-C17:0ACP)  (cytosol)
   Genes: NODE_2_531589_532833

50. MALONYL-ACPDECARBOX-RXN, EC 2.3.1.179, 2.3.1.41
   H+ + Malonyl-acyl-carrierprotein- → CO2 + Acetyl-ACP  (cytosol)
   Genes: NODE_2_531589_532833

51. Acyl-[acyl-carrier-protein]:malonyl-[acyl-carrier-protein] C-acyltransferase (decarboxylating), EC 2.3.1.180
   H+ + Malonyl-acyl-carrierprotein- + Acetyl-ACP → CO2 + Acetoacetyl-ACP + ACP  (cytosol)
   Genes: NODE_2_464042_465610 or NODE_1_2522421_2521420 or NODE_2_531589_532833